A KEGG organism pathway
Organism: Kwoniella europaea (Eukaryotes > Fungi > Basidiomycetes > Tremellomycetes) (part 6 of 8)
Projected from a reference pathway through KEGG orthologs, so not all of it need apply to this organism.

[Further reactions]
* Acetaldehyde <=> Acetate. Acetaldehyde + NAD+ + H2O <=> Acetate + NADH + H+ (R00710, EC 1.2.1.3). Catalysed by aldehyde dehydrogenase (NAD+): V865_000009, V865_000375, V865_004596, V865_005263; aldehyde dehydrogenase family 7 member A1: V865_006598.
* Pyruvate <=> (R)-Lactate. (R)-Lactate + 2 Ferricytochrome c <=> Pyruvate + 2 Ferrocytochrome c + 2 H+ (R00197, EC 1.1.2.4). Catalysed by D-lactate dehydrogenase (cytochrome): V865_002073 (91100877), V865_006788 (91105589).
* Pyruvate <=> Acetyl-CoA. Pyruvate + CoA + NAD+ <=> Acetyl-CoA + CO2 + NADH + H+ (R00209, EC 1.2.1.104). Catalysed by pyruvate dehydrogenase E1 component subunit alpha: V865_006323 (91105124); pyruvate dehydrogenase E1 component subunit beta: V865_002510 (91101314); dihydrolipoyl dehydrogenase: V865_006033; pyruvate dehydrogenase E2 component (dihydrolipoyllysine-residue acetyltransferase): V865_002721 (91101525).
* Pyruvate <=> L-Cysteine. L-Cysteine + H2O <=> Hydrogen sulfide + Pyruvate + Ammonia (R00782, EC 4.4.1.1). Catalysed by cystathionine gamma-lyase: V865_003388.
* L-Cystine <=> Thiocysteine. L-Cystine + H2O <=> Pyruvate + Ammonia + Thiocysteine (R02408, EC 4.4.1.1). Catalysed by cystathionine gamma-lyase: V865_003388.
* L-Cysteate <=> 3-Sulfopyruvate. L-Cysteate + 2-Oxoglutarate <=> 3-Sulfopyruvate + L-Glutamate (R02433, EC 2.6.1.1). Catalysed by aspartate aminotransferase, mitochondrial: V865_005238, V865_005242.
* Pyruvate <=> Mercaptopyruvate. Mercaptopyruvate + Thioredoxin <=> Hydrogen sulfide + Pyruvate + Thioredoxin disulfide (R03105, EC 2.8.1.2). Catalysed by thiosulfate/3-mercaptopyruvate sulfurtransferase: V865_003049 (91101853), V865_004685 (91103486).
* 3-Sulfinylpyruvate <=> 3-Sulfino-L-alanine. 3-Sulfino-L-alanine + 2-Oxoglutarate <=> 3-Sulfinylpyruvate + L-Glutamate (R02619, EC 2.6.1.1). Catalysed by aspartate aminotransferase, mitochondrial: V865_005238, V865_005242.
* L-Cysteine + [Enzyme]-cysteine <=> [Enzyme]-S-sulfanylcysteine. [Enzyme]-cysteine + L-Cysteine <=> [Enzyme]-S-sulfanylcysteine + L-Alanine (R07460, EC 2.8.1.7). Catalysed by cysteine desulfurase: V865_006147 (91104948).
* 3-Sulfino-L-alanine <=> Hypotaurine. 3-Sulfino-L-alanine <=> Hypotaurine + CO2 (R02466, EC 4.1.1.15). Catalysed by glutamate decarboxylase: V865_004179.
* Taurine <=> L-Cysteate. L-Cysteate <=> Taurine + CO2 (R01682, EC 4.1.1.15). Catalysed by glutamate decarboxylase: V865_004179.
* Hypotaurine <=> Taurine. Hypotaurine + NADPH + H+ + Oxygen <=> Taurine + NADP+ + H2O (R12959, EC 1.8.1.-). Catalysed by dimethylaniline monooxygenase (N-oxide forming) / hypotaurine monooxygenase: V865_003461 (91102264).
* Pyruvate <=> (R)-Lactate. Pyruvate + (R)-2-Hydroxyglutarate <=> (R)-Lactate + 2-Oxoglutarate (R11593, EC 1.1.99.40). Catalysed by (R)-2-hydroxyglutarate---pyruvate transhydrogenase: V865_002077 (91100881).
* Mercaptopyruvate <=> L-Cysteine. L-Cysteine + 2-Oxoglutarate <=> Mercaptopyruvate + Glutamate (R00896, EC 2.6.1.1). Catalysed by aspartate aminotransferase, mitochondrial: V865_005238, V865_005242.
* Phosphoenolpyruvate <=> Pyruvate. Nucleoside triphosphate + Pyruvate <=> NDP + Phosphoenolpyruvate (R02320, EC 2.7.1.40). Catalysed by pyruvate kinase: V865_005157.
* Glyoxylate <=> Glycolate. Glycolate + NAD+ <=> Glyoxylate + NADH + H+ (R00717, EC 1.1.1.26). Catalysed by glyoxylate reductase: V865_005325, V865_005349, V865_008670.
* 2-Oxoglutarate <=> Succinyl-CoA. 2-Oxoglutarate + CoA + NAD+ <=> Succinyl-CoA + CO2 + NADH + H+ (R08549, EC 1.2.1.105). Catalysed by 2-oxoglutarate dehydrogenase E1 component: V865_008398; dihydrolipoyl dehydrogenase: V865_006033; 2-oxoglutarate dehydrogenase E2 component (dihydrolipoamide succinyltransferase): V865_008493.
* trans,trans-Farnesyl diphosphate <=> Squalene. 2 trans,trans-Farnesyl diphosphate + NADPH + H+ <=> Squalene + 2 Diphosphate + NADP+ (R06223, EC 2.5.1.21). Catalysed by farnesyl-diphosphate farnesyltransferase: V865_003642.
* Lanosterol <=> 4,4-Dimethyl-5alpha-cholesta-8,14,24-trien-3beta-ol. Lanosterol + 6 Reduced ferredoxin + 6 H+ + 3 Oxygen <=> 4,4-Dimethyl-5alpha-cholesta-8,14,24-trien-3beta-ol + Formate + 6 Oxidized ferredoxin + 4 H2O (R12323, EC 1.14.15.36). Catalysed by sterol 14alpha-demethylase: V865_000805.
* Succinate semialdehyde <=> 2,4-Dihydroxyhept-2-enedioate. Succinate semialdehyde + Pyruvate <=> 2,4-Dihydroxyhept-2-enedioate (R01647, EC 4.1.2.52). Catalysed by 4-hydroxy-2-oxoheptanedioate aldolase: V865_003189 (91101993), V865_003198 (91102002), V865_006517 (91105318), V865_007670 (91106471).
* 2-Methylpropanoyl-CoA <=> 2-Methylprop-2-enoyl-CoA. 2-Methylpropanoyl-CoA + Acceptor <=> 2-Methylprop-2-enoyl-CoA + Reduced acceptor (R02661, EC 1.3.8.5, 1.3.8.7). Catalysed by acyl-CoA dehydrogenase: V865_005709, V865_007114; short-chain 2-methylacyl-CoA dehydrogenase: V865_003144.
* 2-Methylprop-2-enoyl-CoA <=> (S)-3-Hydroxyisobutyryl-CoA. 2-Methylprop-2-enoyl-CoA + H2O <=> (S)-3-Hydroxyisobutyryl-CoA (R04224, EC 4.2.1.17). Catalysed by enoyl-CoA hydratase: V865_001264.
* (S)-3-Hydroxyisobutyryl-CoA <=> (S)-3-Hydroxyisobutyrate. (S)-3-Hydroxyisobutyryl-CoA + H2O <=> CoA + (S)-3-Hydroxyisobutyrate (R05064, EC 3.1.2.4). Catalysed by 3-hydroxyisobutyryl-CoA hydrolase: V865_001066.
* (S)-Methylmalonate semialdehyde <=> Propanoyl-CoA. (S)-Methylmalonate semialdehyde + CoA + NAD+ <=> Propanoyl-CoA + CO2 + NADH + H+ (R00935, EC 1.2.1.27). Catalysed by malonate-semialdehyde dehydrogenase (acetylating) / methylmalonate-semialdehyde dehydrogenase: V865_001801.
* (S)-Methylmalonate semialdehyde <=> Methylmalonate. (S)-Methylmalonate semialdehyde + NAD+ + H2O <=> Methylmalonate + NADH + H+ (R03869, EC 1.2.1.3). Catalysed by aldehyde dehydrogenase (NAD+): V865_000009, V865_000375, V865_004596, V865_005263; aldehyde dehydrogenase family 7 member A1: V865_006598.
* (S)-Methylmalonate semialdehyde <=> L-3-Aminoisobutanoate. L-3-Aminoisobutanoate + 2-Oxoglutarate <=> (S)-Methylmalonate semialdehyde + L-Glutamate (R04188, EC 2.6.1.22). Catalysed by 4-aminobutyrate aminotransferase / (S)-3-amino-2-methylpropionate transaminase: V865_002361.
* 2-Methylpropanoyl-CoA <=> [Dihydrolipoyllysine-residue (2-methylpropanoyl)transferase] S-(2-methylpropanoyl)dihydrolipoyllysine. 2-Methylpropanoyl-CoA + Enzyme N6-(dihydrolipoyl)lysine <=> CoA + [Dihydrolipoyllysine-residue (2-methylpropanoyl)transferase] S-(2-methylpropanoyl)dihydrolipoyllysine (R02662, EC 2.3.1.168). Catalysed by 2-oxoisovalerate dehydrogenase E2 component (dihydrolipoyl transacylase): V865_004409.
* Phosphatidylcholine <=> Phosphatidate. Phosphatidylcholine + H2O <=> Phosphatidate + Choline (R01310, EC 3.1.4.4). Catalysed by phospholipase D1/2: V865_002237 (91101041), V865_002686 (91101490).
* 2-Phenylacetamide <=> Phenylacetic acid. 2-Phenylacetamide + H2O <=> Phenylacetic acid + Ammonia (R02540, EC 3.5.1.4). Catalysed by amidase: V865_001467 (91100271), V865_002362 (91101166), V865_004849 (91103650), V865_005105 (91103906), V865_005291 (91104092), V865_007496 (91106297), V865_008286 (91107087).
* 3-Fumarylpyruvate <=> Fumarate + Pyruvate. 3-Fumarylpyruvate + H2O <=> Fumarate + Pyruvate (R01085, EC 3.7.1.5). Catalysed by acylpyruvate hydrolase: V865_005660 (91104461).
* L-Phenylalanine <=> Phenethylamine. L-Phenylalanine <=> Phenethylamine + CO2 (R00699, EC 4.1.1.28). Catalysed by aromatic-L-amino-acid/L-tryptophan decarboxylase: V865_005925.
* Mandelonitrile <=> Prunasin. Prunasin + H2O <=> Mandelonitrile + D-Glucose (R02558, EC 3.2.1.21). Catalysed by beta-glucosidase: V865_002471 (91101275); beta-glucosidase: V865_000317 (91099121), V865_000505 (91099309), V865_002490 (91101294), V865_006814 (91105615), V865_007590 (91106391).
* Prunasin <=> Amygdalin. Prunasin + D-Glucose <=> Amygdalin + H2O (R02985, EC 3.2.1.21). Catalysed by beta-glucosidase: V865_002471; beta-glucosidase: V865_000317, V865_000505, V865_002490, V865_006814, V865_007590.
* Isoquercitrin <=> Rutin. Rutin + H2O <=> Isoquercitrin + beta-L-Rhamnose (R13063, EC 3.2.1.40). Catalysed by alpha-L-rhamnosidase: V865_000038 (91098842), V865_006354 (91105155).
* Quercetin <=> Isoquercitrin. Isoquercitrin + H2O <=> Quercetin + beta-D-Glucose (R13065, EC 3.2.1.21). Catalysed by beta-glucosidase: V865_000317, V865_000505, V865_002490, V865_006814, V865_007590.
* D-Ribulose 5-phosphate <=> D-Ribulose. ATP + D-Ribulose <=> ADP + D-Ribulose 5-phosphate (R01526, EC 2.7.1.47). Catalysed by D-ribulokinase: V865_005770 (91104571).
* GMP <=> GDP. GDP + H2O <=> GMP + Orthophosphate (R00328, EC 3.6.1.5). Catalysed by Golgi apyrase: V865_004967.
* GDP <=> GTP. GTP + H2O <=> GDP + Orthophosphate (R00335, EC 3.6.1.5). Catalysed by Golgi apyrase: V865_004967.
* Guanosine 3'-diphosphate 5'-triphosphate <=> Guanosine 3',5'-bis(diphosphate). Guanosine 3'-diphosphate 5'-triphosphate + H2O <=> Guanosine 3',5'-bis(diphosphate) + Orthophosphate (R03409, EC 3.6.1.11). Catalysed by exopolyphosphatase: V865_002276 (91101080).
* Guanosine 3',5'-bis(diphosphate) <=> GDP. Guanosine 3',5'-bis(diphosphate) + H2O <=> GDP + Diphosphate (R00336, EC 3.1.7.2). Catalysed by guanosine-3',5'-bis(diphosphate) 3'-pyrophosphohydrolase: V865_002873 (91101677).
* GDP <=> GTP. GTP + Pyruvate <=> GDP + Phosphoenolpyruvate (R00430, EC 2.7.1.40). Catalysed by pyruvate kinase: V865_005157.
* GTP <=> 3',5'-Cyclic GMP. GTP <=> 3',5'-Cyclic GMP + Diphosphate (R00434, EC 4.6.1.1). Catalysed by adenylate cyclase: V865_001972 (91100776).
* Xanthosine 5'-phosphate <=> Xanthosine. Xanthosine 5'-phosphate + H2O <=> Xanthosine + Orthophosphate (R02719, EC 3.1.3.5). Catalysed by 5'-nucleotidase: V865_004613.
* dGTP <=> dGMP. dGTP + H2O <=> dGMP + Diphosphate (R01855, EC 3.6.1.-). Catalysed by XTP/dITP diphosphohydrolase: V865_001042 (91099846).
* Deoxyguanosine <=> dGMP. dGMP + H2O <=> Deoxyguanosine + Orthophosphate (R01968, EC 3.1.3.5, 3.1.3.89). Catalysed by 5'-nucleotidase: V865_004613; 5'-deoxynucleotidase: V865_006206 (91105007).
* Dihydrofolate <=> Folate. Dihydrofolate + NAD+ <=> Folate + NADH + H+ (R02235, EC 1.5.1.3). Catalysed by dihydrofolate reductase: V865_005603.
* Folate <=> Tetrahydrofolate. Tetrahydrofolate + 2 NAD+ <=> Folate + 2 NADH + 2 H+ (R00937, EC 1.5.1.3). Catalysed by dihydrofolate reductase: V865_005603.
* 5,10-Methylenetetrahydrofolate <=> 5-Methyltetrahydrofolate. 5-Methyltetrahydrofolate + NADP+ <=> 5,10-Methylenetetrahydrofolate + NADPH + H+ (R01224, EC 1.5.1.53). Catalysed by methylenetetrahydrofolate reductase (NADPH): V865_001383 (91100187), V865_006568 (91105369).
* Folinic acid <=> 5,10-Methenyltetrahydrofolate. ATP + Folinic acid + H+ <=> ADP + Orthophosphate + 5,10-Methenyltetrahydrofolate (R02301, EC 6.3.3.2). Catalysed by 5-formyltetrahydrofolate cyclo-ligase: V865_004529 (91103330).
* Tetrahydrofolate <=> 10-Formyltetrahydrofolate. L-Methionyl-tRNA + 10-Formyltetrahydrofolate <=> Tetrahydrofolate + N-Formylmethionyl-tRNA (R03940, EC 2.1.2.9). Catalysed by methionyl-tRNA formyltransferase: V865_000574 (91099378).
* Tetrahydrofolate <=> 5,10-Methenyltetrahydrofolate. 5'-Phosphoribosylglycinamide + 5,10-Methenyltetrahydrofolate + H2O <=> 5'-Phosphoribosyl-N-formylglycinamide + Tetrahydrofolate (R04326, EC 2.1.2.2). Catalysed by phosphoribosylglycinamide formyltransferase: V865_007366.
* Folate <=> Tetrahydrofolate. Tetrahydrofolate + 2 NADP+ <=> Folate + 2 NADPH + 2 H+ (R00940, EC 1.5.1.3). Catalysed by dihydrofolate reductase: V865_005603.
* Dihydrofolate <=> Folate. Dihydrofolate + NADP+ <=> Folate + NADPH + H+ (R02236, EC 1.5.1.3). Catalysed by dihydrofolate reductase: V865_005603.
* Thiosulfate <=> Sulfite. Thiosulfate + Cyanide ion <=> Sulfite + Thiocyanate (R01931, EC 2.8.1.1). Catalysed by thiosulfate/3-mercaptopyruvate sulfurtransferase: V865_003049, V865_004685.
* ADP <=> AMP. ADP + H2O <=> AMP + Orthophosphate (R00122, EC 3.6.1.5). Catalysed by Golgi apyrase: V865_004967.
* AMP <=> Adenosine. ATP + Adenosine <=> ADP + AMP (R00185, EC 2.7.1.20). Catalysed by adenosine kinase: V865_006228 (91105029).
* AMP <=> Adenine. AMP + Diphosphate <=> Adenine + 5-Phospho-alpha-D-ribose 1-diphosphate (R00190, EC 2.4.2.7). Catalysed by adenine phosphoribosyltransferase: V865_006190 (91104991).
* ATP <=> 3',5'-Cyclic AMP. ATP <=> 3',5'-Cyclic AMP + Diphosphate (R00089, EC 4.6.1.1). Catalysed by adenylate cyclase: V865_001972.
* dATP <=> dADP. dATP + Pyruvate <=> dADP + Phosphoenolpyruvate (R01138, EC 2.7.1.40). Catalysed by pyruvate kinase: V865_005157.
* dADP <=> dAMP. ATP + dAMP <=> ADP + dADP (R01547, EC 2.7.4.3). Catalysed by adenylate kinase: V865_004127; adenylate kinase: V865_006920.
* dAMP <=> Deoxyadenosine. dAMP + H2O <=> Deoxyadenosine + Orthophosphate (R02088, EC 3.1.3.5, 3.1.3.89). Catalysed by 5'-nucleotidase: V865_004613; 5'-deoxynucleotidase: V865_006206.
* Hydrogen sulfide <=> S-Sulfanylglutathione. Hydrogen sulfide + Glutathione + Quinone <=> S-Sulfanylglutathione + Hydroquinone (R11929, EC 1.8.5.8). Catalysed by eukaryotic sulfide quinone oxidoreductase: V865_004069 (91102871).
* L-Methionine <=> L-Methionine S-oxide. L-Methionine + Thioredoxin disulfide + H2O <=> L-Methionine S-oxide + Thioredoxin (R02025, EC 1.8.4.14). Catalysed by L-methionine (R)-S-oxide reductase: V865_003362 (91102166).
* 1-(5'-Phosphoribosyl)-5-amino-4-imidazolecarboxamide <=> 5-Amino-4-imidazolecarboxyamide. 1-(5'-Phosphoribosyl)-5-amino-4-imidazolecarboxamide + Diphosphate <=> 5-Amino-4-imidazolecarboxyamide + 5-Phospho-alpha-D-ribose 1-diphosphate (R04378, EC 2.4.2.7). Catalysed by adenine phosphoribosyltransferase: V865_006190.
* Dimethylallyl diphosphate <=> tRNA containing 6-isopentenyladenosine. Dimethylallyl diphosphate + tRNA adenine <=> Diphosphate + tRNA containing 6-isopentenyladenosine (R01122, EC 2.5.1.75). Catalysed by tRNA dimethylallyltransferase: V865_001172 (91099976).
* 3-Methyl-2-oxobutanoic acid <=> [Dihydrolipoyllysine-residue (2-methylpropanoyl)transferase] S-(2-methylpropanoyl)dihydrolipoyllysine. 3-Methyl-2-oxobutanoic acid + Enzyme N6-(lipoyl)lysine <=> [Dihydrolipoyllysine-residue (2-methylpropanoyl)transferase] S-(2-methylpropanoyl)dihydrolipoyllysine + CO2 (R01701, EC 1.2.4.4). Catalysed by 2-oxoisovalerate dehydrogenase E1 component subunit alpha: V865_002568; 2-oxoisovalerate dehydrogenase E1 component subunit beta: V865_001195.
* 2-Oxobutanoate <=> 2-(alpha-Hydroxypropyl)thiamine diphosphate. 2-Oxobutanoate + Thiamin diphosphate <=> 2-(alpha-Hydroxypropyl)thiamine diphosphate + CO2 (R10996, EC 1.2.4.4). Catalysed by 2-oxoisovalerate dehydrogenase E1 component subunit alpha: V865_002568; 2-oxoisovalerate dehydrogenase E1 component subunit beta: V865_001195.
* 2-(alpha-Hydroxypropyl)thiamine diphosphate <=> Enzyme N6-(S-propyldihydrolipoyl)lysine. 2-(alpha-Hydroxypropyl)thiamine diphosphate + Enzyme N6-(lipoyl)lysine <=> Enzyme N6-(S-propyldihydrolipoyl)lysine + Thiamin diphosphate (R10997, EC 1.2.4.4). Catalysed by 2-oxoisovalerate dehydrogenase E1 component subunit alpha: V865_002568; 2-oxoisovalerate dehydrogenase E1 component subunit beta: V865_001195.
* (S)-3-Methyl-2-oxopentanoic acid <=> [Dihydrolipoyllysine-residue (2-methylpropanoyl)transferase] S-(2-methylbutanoyl)dihydrolipoyllysine. (S)-3-Methyl-2-oxopentanoic acid + Enzyme N6-(lipoyl)lysine <=> [Dihydrolipoyllysine-residue (2-methylpropanoyl)transferase] S-(2-methylbutanoyl)dihydrolipoyllysine + CO2 (R04225, EC 1.2.4.4). Catalysed by 2-oxoisovalerate dehydrogenase E1 component subunit alpha: V865_002568; 2-oxoisovalerate dehydrogenase E1 component subunit beta: V865_001195.
* (S)-2-Methylbutanoyl-CoA <=> [Dihydrolipoyllysine-residue (2-methylpropanoyl)transferase] S-(2-methylbutanoyl)dihydrolipoyllysine. (S)-2-Methylbutanoyl-CoA + Enzyme N6-(dihydrolipoyl)lysine <=> CoA + [Dihydrolipoyllysine-residue (2-methylpropanoyl)transferase] S-(2-methylbutanoyl)dihydrolipoyllysine (R03174, EC 2.3.1.168). Catalysed by 2-oxoisovalerate dehydrogenase E2 component (dihydrolipoyl transacylase): V865_004409.
* D-Fructose <=> D-Fructose 6-phosphate. ATP + D-Fructose <=> ADP + D-Fructose 6-phosphate (R00760, EC 2.7.1.1). Catalysed by hexokinase: V865_006846, V865_008188.
* D-Fructose 1-phosphate <=> Glycerone phosphate. D-Fructose 1-phosphate <=> Glycerone phosphate + D-Glyceraldehyde (R02568, EC 4.1.2.13). Catalysed by fructose-bisphosphate aldolase, class II: V865_005390, V865_008578.
* alpha-D-Glucose <=> beta-D-Glucose (R01602, EC 5.1.3.3). Catalysed by aldose 1-epimerase: V865_001096, V865_005137.
* beta-D-Glucose <=> beta-D-Glucose 6-phosphate. ATP + beta-D-Glucose <=> ADP + beta-D-Glucose 6-phosphate (R01600, EC 2.7.1.1). Catalysed by hexokinase: V865_006846, V865_008188.
* alpha-D-Glucose <=> Dextrin. Dextrin + H2O <=> D-Glucose + Dextrin (R01791, EC 3.2.1.3). Catalysed by glucoamylase: V865_002569 (91101373).
* CMP <=> Cytidine. CMP + H2O <=> Cytidine + Orthophosphate (R00511, EC 3.1.3.5). Catalysed by 5'-nucleotidase: V865_004613.
* Cytidine <=> Uridine. Cytidine + H2O <=> Uridine + Ammonia (R01878, EC 3.5.4.5). Catalysed by cytidine deaminase: V865_007492 (91106293).
* Malonate <=> Malonyl-CoA. ATP + Malonate + CoA <=> AMP + Diphosphate + Malonyl-CoA (R12300, EC 6.2.1.76, 6.2.1.-). Catalysed by malonyl-CoA/methylmalonyl-CoA synthetase: V865_007517.
* Uracil <=> Pseudouridine 5'-phosphate. Uracil + D-Ribose 5-phosphate <=> Pseudouridine 5'-phosphate + H2O (R01055, EC 4.2.1.70). Catalysed by pseudouridylate synthase / pseudouridine kinase: V865_006911 (91105712).
* CMP <=> Cytidine. ATP + Cytidine <=> ADP + CMP (R00513, EC 2.7.1.48). Catalysed by uridine kinase: V865_000134 (91098938).
* CMP <=> Cytidine. UTP + Cytidine <=> UDP + CMP (R00516). Catalysed by uridine kinase: V865_000134.
* CMP <=> Cytidine. GTP + Cytidine <=> GDP + CMP (R00517, EC 2.7.1.48). Catalysed by uridine kinase: V865_000134.
* CMP <=> Cytidine. dATP + Cytidine <=> dADP + CMP (R01548). Catalysed by uridine kinase: V865_000134.
* CMP <=> Cytidine. dGTP + Cytidine <=> dGDP + CMP (R02091). Catalysed by uridine kinase: V865_000134.
* CMP <=> Cytidine. dCTP + Cytidine <=> dCDP + CMP (R02371). Catalysed by uridine kinase: V865_000134.
* CMP <=> Cytidine. dUTP + Cytidine <=> dUDP + CMP (R02372). Catalysed by uridine kinase: V865_000134.
* CTP <=> CDP. CTP + H2O <=> CDP + Orthophosphate (R00569, EC 3.6.1.5). Catalysed by Golgi apyrase: V865_004967.
* CDP <=> CMP. ATP + CMP <=> ADP + CDP (R00512, EC 2.7.4.14). Catalysed by UMP-CMP kinase: V865_004940.
* CDP <=> CMP. CDP + H2O <=> CMP + Orthophosphate (R00514, EC 3.6.1.5). Catalysed by Golgi apyrase: V865_004967.
* UTP <=> UDP. UTP + H2O <=> UDP + Orthophosphate (R00159, EC 3.6.1.5). Catalysed by Golgi apyrase: V865_004967.
* dUDP <=> dUMP. ATP + dUMP <=> ADP + dUDP (R02098, EC 2.7.4.9). Catalysed by dTMP kinase: V865_007456.
* dUMP <=> dCMP. dCMP + H2O <=> dUMP + Ammonia (R01663, EC 3.5.4.12). Catalysed by dCMP deaminase: V865_008483 (91107284).
* D-Proline <=> 1-Pyrroline-2-carboxylate. D-Proline + Oxygen <=> 1-Pyrroline-2-carboxylate + Hydrogen peroxide (R02894, EC 1.4.3.3). Catalysed by D-amino-acid oxidase: V865_000028, V865_000711, V865_002113, V865_006344.
* Cadaverine <=> 5-Aminopentanal. Cadaverine + H2O + Oxygen <=> 5-Aminopentanal + Ammonia + Hydrogen peroxide (R06740, EC 1.4.3.21). Catalysed by primary-amine oxidase: V865_000004 (91098808), V865_000198 (91099002), V865_000372 (91099176), V865_005104 (91103905), V865_005290 (91104091), V865_008344 (91107145).
* (S)-2,3,4,5-Tetrahydropyridine-2-carboxylate <=> L-Pipecolate. L-Pipecolate + Oxygen <=> (S)-2,3,4,5-Tetrahydropyridine-2-carboxylate + Hydrogen peroxide (R02204, EC 1.5.3.7). Catalysed by sarcosine oxidase / L-pipecolate oxidase: V865_001412, V865_002751.
* D-Serine <=> Pyruvate. D-Serine <=> Pyruvate + Ammonia (R00221, EC 4.3.1.18). Catalysed by D-serine ammonia-lyase: V865_001220 (91100024).
* L-Serine <=> Dehydroalanine. L-Serine <=> Dehydroalanine + H2O (R00590, EC 4.3.1.17). Catalysed by L-serine/L-threonine ammonia-lyase: V865_001483, V865_001541.
* L-Serine <=> L-Cysteine. L-Serine + Hydrogen sulfide <=> L-Cysteine + H2O (R00891, EC 4.2.1.22). Catalysed by cystathionine beta-synthase: V865_006559.
* L-Serine <=> 5,10-Methylenetetrahydromethanopterin. L-Serine + 5,6,7,8-Tetrahydromethanopterin <=> 5,10-Methylenetetrahydromethanopterin + Glycine + H2O (R09099, EC 2.1.2.1). Catalysed by glycine hydroxymethyltransferase: V865_005798.
* UDP-N-acetyl-alpha-D-glucosamine <=> Chitin. UDP-N-acetyl-alpha-D-glucosamine + Chitin <=> UDP + Chitin (R02335, EC 2.4.1.16). Catalysed by chitin synthase: V865_000284 (91099088), V865_000659 (91099463), V865_001934 (91100738), V865_003183 (91101987), V865_003434 (91102238), V865_004488 (91103289), V865_006103 (91104904), V865_006841 (91105642).
* Chitin <=> N-Acetyl-D-glucosamine. Chitin + H2O <=> N-Acetyl-D-glucosamine + Chitin (R01206, EC 3.2.1.14). Catalysed by chitinase: V865_000261 (91099065), V865_000268 (91099072), V865_000270 (91099074), V865_000273 (91099077), V865_007088 (91105889).
* Chitin <=> Chitosan. Chitin + n H2O <=> Chitosan + n Acetate (R02333, EC 3.5.1.41). Catalysed by chitin deacetylase: V865_000039 (91098843), V865_004880 (91103681).
* Chitin <=> Chitobiose. Chitin + H2O <=> Chitobiose + Chitin (R02334, EC 3.2.1.14). Catalysed by chitinase: V865_000261, V865_000268, V865_000270, V865_000273, V865_007088.
* Uroporphyrinogen I <=> Coproporphyrinogen I. Uroporphyrinogen I <=> Coproporphyrinogen I + 4 CO2 (R04972, EC 4.1.1.37). Catalysed by uroporphyrinogen decarboxylase: V865_008615.
* Heme <=> Cytochrome c. Cytochrome c <=> Apocytochrome c + Heme (R02480, EC 4.4.1.17). Catalysed by cytochrome c heme-lyase: V865_000777 (91099581), V865_004898 (91103699).
* Heme O <=> Heme A. Heme O + H2O + 2 Acceptor <=> Heme A + 2 Reduced acceptor (R07412, EC 1.17.99.9). Catalysed by heme a synthase: V865_005151 (91103952).
* Heme <=> Biliverdin. Heme + 6 Reduced ferredoxin + 3 Oxygen + 6 H+ <=> Biliverdin + Fe2+ + CO + 6 Oxidized ferredoxin + 3 H2O (R11579, EC 1.14.15.20). Catalysed by heme oxygenase (biliverdin-producing, ferredoxin): V865_005020 (91103821).
* Hydroxyproline <=> L-1-Pyrroline-3-hydroxy-5-carboxylate. Hydroxyproline + NAD+ <=> L-1-Pyrroline-3-hydroxy-5-carboxylate + NADH + H+ (R03291, EC 1.5.1.2). Catalysed by pyrroline-5-carboxylate reductase: V865_004931.
* Hydroxyproline <=> L-1-Pyrroline-3-hydroxy-5-carboxylate. Hydroxyproline + NADP+ <=> L-1-Pyrroline-3-hydroxy-5-carboxylate + NADPH + H+ (R03293, EC 1.5.1.2). Catalysed by pyrroline-5-carboxylate reductase: V865_004931.
* alpha-D-Ribose 1-phosphate <=> D-Ribose 5-phosphate (R01057, EC 5.4.2.2). Catalysed by phosphoglucomutase: V865_003335.
* UMP <=> Uridine. UMP + H2O <=> Uridine + Orthophosphate (R00963, EC 3.1.3.5). Catalysed by 5'-nucleotidase: V865_004613.
* UMP <=> Uracil. UMP + Diphosphate <=> Uracil + 5-Phospho-alpha-D-ribose 1-diphosphate (R00966, EC 2.4.2.9). Catalysed by uracil phosphoribosyltransferase: V865_002329 (91101133), V865_002331 (91101135).
* UMP <=> Uridine. UTP + Uridine <=> UDP + UMP (R00967). Catalysed by uridine kinase: V865_000134.
* UMP <=> Uridine. GTP + Uridine <=> GDP + UMP (R00968, EC 2.7.1.48). Catalysed by uridine kinase: V865_000134.
* UMP <=> Uridine. ITP + Uridine <=> IDP + UMP (R00970). Catalysed by uridine kinase: V865_000134.
* UMP <=> Uridine. dGTP + Uridine <=> dGDP + UMP (R01880). Catalysed by uridine kinase: V865_000134.
* UMP <=> Uridine. dTTP + Uridine <=> dTDP + UMP (R02097). Catalysed by uridine kinase: V865_000134.
* UMP <=> Uridine. dCTP + Uridine <=> dCDP + UMP (R02327). Catalysed by uridine kinase: V865_000134.
* UMP <=> Uridine. dUTP + Uridine <=> dUDP + UMP (R02332). Catalysed by uridine kinase: V865_000134.
* Riboflavin <=> FMN. FMN + H2O <=> Riboflavin + Orthophosphate (R00548, EC 3.1.3.2). Catalysed by low molecular weight phosphotyrosine protein phosphatase: V865_008096.
* Thiamin diphosphate <=> Thiamin triphosphate. Thiamin diphosphate + ADP <=> Thiamin triphosphate + AMP (R11319, EC 2.7.4.3). Catalysed by adenylate kinase: V865_004127.
* 1-Phosphatidyl-D-myo-inositol <=> Inositol 1-phosphate. 1-Phosphatidyl-D-myo-inositol + H2O <=> Inositol 1-phosphate + 1,2-Diacyl-sn-glycerol (R03332, EC 3.1.4.11, 4.6.1.13). Catalysed by 1-phosphatidylinositol phosphodiesterase: V865_004667 (91103468), V865_007315 (91106116); phosphatidylinositol phospholipase C, delta: V865_007480.
* Inositol 1-phosphate <=> myo-Inositol. Inositol 1-phosphate + H2O <=> myo-Inositol + Orthophosphate (R01185, EC 3.1.3.25). Catalysed by myo-inositol-1(or 4)-monophosphatase: V865_002653, V865_005371.
* myo-Inositol <=> 2,4,6/3,5-Pentahydroxycyclohexanone. myo-Inositol + NAD+ <=> 2,4,6/3,5-Pentahydroxycyclohexanone + NADH + H+ (R01183, EC 1.1.1.18). Catalysed by myo-inositol 2-dehydrogenase / D-chiro-inositol 1-dehydrogenase: V865_001866 (91100670), V865_006807 (91105608).
* myo-Inositol + CDP-diacylglycerol <=> 1-Phosphatidyl-D-myo-inositol. CDP-diacylglycerol + myo-Inositol <=> CMP + 1-Phosphatidyl-D-myo-inositol (R01802, EC 2.7.8.11). Catalysed by CDP-diacylglycerol--inositol 3-phosphatidyltransferase: V865_007290 (91106091).
* 1-Phosphatidyl-D-myo-inositol <=> 1-Phosphatidyl-1D-myo-inositol 3-phosphate. ATP + 1-Phosphatidyl-D-myo-inositol <=> ADP + 1-Phosphatidyl-1D-myo-inositol 3-phosphate (R03362, EC 2.7.1.137). Catalysed by phosphatidylinositol 3-kinase: V865_008272 (91107073).
* 1-Phosphatidyl-D-myo-inositol <=> 1-Phosphatidyl-1D-myo-inositol 3-phosphate. 1-Phosphatidyl-1D-myo-inositol 3-phosphate + H2O <=> 1-Phosphatidyl-D-myo-inositol + Orthophosphate (R03363, EC 3.1.3.67). Catalysed by phosphatidylinositol-3,4,5-trisphosphate 3-phosphatase and dual-specificity protein phosphatase PTEN: V865_005531 (91104332).
* 1-Phosphatidyl-D-myo-inositol <=> 1-Phosphatidyl-1D-myo-inositol 4-phosphate. 1-Phosphatidyl-1D-myo-inositol 4-phosphate + H2O <=> 1-Phosphatidyl-D-myo-inositol + Orthophosphate (R11680, EC 3.1.3.-). Catalysed by phosphatidylinositol 4-phosphatase: V865_005228 (91104029).
* 1-Phosphatidyl-1D-myo-inositol 4-phosphate <=> 1-Phosphatidyl-D-myo-inositol 4,5-bisphosphate. 1-Phosphatidyl-D-myo-inositol 4,5-bisphosphate + H2O <=> 1-Phosphatidyl-1D-myo-inositol 4-phosphate + Orthophosphate (R04404, EC 3.1.3.36). Catalysed by inositol polyphosphate 5-phosphatase INPP5B/F: V865_004095 (91102897); synaptojanin: V865_003771 (91102574).
* (GlcN)1 (Ino(acyl)-P)1 (Man)3 (EtN)1 (P)1 <=> (GlcN)1 (Ino(acyl)-P)1 (Man)4 (EtN)1 (P)1. Dolichyl phosphate D-mannose + G00149 <=> Dolichyl phosphate + G00140 (R07129, EC 2.4.1.-). Catalysed by GPI mannosyltransferase 4: V865_003613 (91102416).
* (GlcN)1 (Ino(acyl)-P)1 (Man)4 (EtN)1 (P)1 <=> (GlcN)1 (Ino(acyl)-P)1 (Man)4 (EtN)2 (P)2. Phosphatidylethanolamine + G00140 <=> 1,2-Diacyl-sn-glycerol + G00141 (R05923, EC 2.7.-.-). Catalysed by GPI ethanolamine phosphate transferase 3 subunit O: V865_006985.
* Menaquinone <=> Menaquinol. Menaquinone + H+ + NADH <=> Menaquinol + NAD+ (R02964, EC 1.6.5.2). Catalysed by NAD(P)H dehydrogenase (quinone): V865_008023 (91106824), V865_008024 (91106825).
* 2-Polyprenyl-6-methoxyphenol <=> 2-Polyprenyl-6-methoxy-1,4-benzoquinone. 2-Polyprenyl-6-methoxyphenol + Oxygen <=> 2-Polyprenyl-6-methoxy-1,4-benzoquinone + H2O (R08773, EC 1.14.13.-). Catalysed by 4-hydroxy-3-polyprenylbenzoate 5-hydroxylase / 2-methoxy-6-polyprenylphenol 4-hydroxylase: V865_001651.
* 2-Polyprenyl-6-methoxy-1,4-benzoquinone <=> 2-Polyprenyl-3-methyl-6-methoxy-1,4-benzoquinone. 2-Polyprenyl-6-methoxy-1,4-benzoquinone + S-Adenosyl-L-methionine <=> 2-Polyprenyl-3-methyl-6-methoxy-1,4-benzoquinone + S-Adenosyl-L-homocysteine (R08774). Catalysed by 2-methoxy-6-polyprenyl-1,4-benzoquinol methylase: V865_000843.
* L-Homocysteine <=> L-Methionine. S-Methyl-L-methionine + L-Homocysteine <=> 2 L-Methionine (R11063, EC 2.1.1.10). Catalysed by homocysteine S-methyltransferase: V865_005580 (91104381).
* Sucrose <=> D-Glucose + D-Fructose. Sucrose + H2O <=> D-Fructose + D-Glucose (R00801, EC 3.2.1.20, 3.2.1.26). Catalysed by alpha-glucosidase: V865_003442 (91102246), V865_006871 (91105672), V865_007265 (91106066); beta-fructofuranosidase: V865_007416 (91106217).
* alpha,alpha-Trehalose <=> D-Glucose. alpha,alpha-Trehalose + H2O <=> 2 D-Glucose (R00010, EC 3.2.1.28). Catalysed by alpha,alpha-trehalase: V865_000240 (91099044), V865_008203 (91107004).
* UDP-glucose <=> alpha,alpha'-Trehalose 6-phosphate. UDP-glucose + alpha-D-Glucose 6-phosphate <=> UDP + alpha,alpha'-Trehalose 6-phosphate (R02737, EC 2.4.1.15). Catalysed by trehalose 6-phosphate synthase: V865_004252 (91103054); trehalose 6-phosphate synthase/phosphatase: V865_008294 (91107095).
* alpha,alpha'-Trehalose 6-phosphate <=> alpha,alpha-Trehalose. alpha,alpha'-Trehalose 6-phosphate + H2O <=> alpha,alpha-Trehalose + Orthophosphate (R02778, EC 3.1.3.12). Catalysed by trehalose 6-phosphate synthase/phosphatase: V865_008294.
* Cellobiose <=> D-Glucose. Cellobiose + H2O <=> 2 D-Glucose (R00306, EC 3.2.1.21). Catalysed by beta-glucosidase: V865_002471; beta-glucosidase: V865_000317, V865_000505, V865_002490, V865_006814, V865_007590.
* Cellulose <=> Cellodextrin. Cellulose + H2O <=> Cellulose + Cellodextrin (R11307, EC 3.2.1.4). Catalysed by endoglucanase: V865_003713 (91102516), V865_004519 (91103320), V865_006599 (91105400).
* Cellodextrin <=> Cellobiose. Cellodextrin + (n-2) H2O <=> (n-2) D-Glucose + Cellobiose (R02887, EC 3.2.1.21). Catalysed by beta-glucosidase: V865_002471; beta-glucosidase: V865_000317, V865_000505, V865_002490, V865_006814, V865_007590.
* Cellodextrin <=> Cellobiose (R11308, EC 3.2.1.4). Catalysed by endoglucanase: V865_003713, V865_004519, V865_006599.
* UDP-glucose <=> 1,3-beta-D-Glucan. UDP-glucose + 1,3-beta-D-Glucan <=> UDP + 1,3-beta-D-Glucan (R03118, EC 2.4.1.34). Catalysed by 1,3-beta-glucan synthase: V865_004657 (91103458).
* 1,3-beta-D-Glucan <=> D-Glucose. 1,3-beta-D-Glucan + H2O <=> D-Glucose + 1,3-beta-D-Glucan (R00308, EC 3.2.1.58). Catalysed by glucan 1,3-beta-glucosidase: V865_001086 (91099890), V865_001388 (91100192), V865_001824 (91100628), V865_003276 (91102080), V865_003869 (91102671), V865_004668 (91103469), V865_005883 (91104684).
* beta-D-Glucoside <=> D-Glucose. beta-D-Glucoside + H2O <=> D-Glucose + ROH (R03527, EC 3.2.1.21). Catalysed by beta-glucosidase: V865_002471; beta-glucosidase: V865_000317, V865_000505, V865_002490, V865_006814, V865_007590.
* D-Glucuronolactone <=> D-Glucarate. D-Glucuronolactone + NAD+ + 2 H2O <=> D-Glucarate + NADH + H+ (R02957, EC 1.2.1.3). Catalysed by aldehyde dehydrogenase (NAD+): V865_000009, V865_000375, V865_004596, V865_005263; aldehyde dehydrogenase family 7 member A1: V865_006598.
* L-Xylulose <=> L-Arabitol. L-Arabitol + NAD+ <=> L-Xylulose + NADH + H+ (R01903, EC 1.1.1.12). Catalysed by L-arabinitol 4-dehydrogenase: V865_002701 (91101505), V865_008640 (91107441).
* O-Succinyl-L-homoserine <=> 2-Oxobutanoate. O-Succinyl-L-homoserine + H2O <=> 2-Oxobutanoate + Succinate + Ammonia (R00999, EC 2.5.1.48). Catalysed by cystathionine gamma-synthase: V865_003902.
* O-Succinyl-L-homoserine <=> L-Homocysteine. O-Succinyl-L-homoserine + Hydrogen sulfide <=> L-Homocysteine + Succinate (R01288, EC 2.5.1.48). Catalysed by cystathionine gamma-synthase: V865_003902.
* Indole-3-acetaldehyde <=> Indole-3-acetate. Indole-3-acetaldehyde + NAD+ + H2O <=> Indole-3-acetate + NADH + H+ (R02678, EC 1.2.1.3). Catalysed by aldehyde dehydrogenase (NAD+): V865_000009, V865_000375, V865_004596, V865_005263; aldehyde dehydrogenase family 7 member A1: V865_006598.
* (Indol-3-yl)acetamide <=> Indole-3-acetate. (Indol-3-yl)acetamide + H2O <=> Indole-3-acetate + Ammonia (R03096, EC 3.5.1.4). Catalysed by amidase: V865_001467, V865_002362, V865_004849, V865_005105, V865_005291, V865_007496, V865_008286.

The pathway described above: Metabolic pathways - Kwoniella europaea
KEGG pathway ker01100
